One subsystem of Lactobacillus plantarum strain FlyG3.1.8 (Tjmoutinho/Lactobacillus), a genome-scale metabolic model of Lactiplantibacillus plantarum: 3 reactions and 2 genes.
The model file names no subsystems; reactions are grouped by the subsystem or pathway that their identifiers have in BiGG, VMH, KEGG or MetaCyc, so a group may be only a fragment of its pathway.

- H2O + GTP → Formate + H+ + 7,8-Dihydroneopterin 3'-triphosphate in the cytosol. GTP 7,8-8,9-dihydrolase (EC 3.5.4.16), encoded by 1590_._617_._peg_._3325 or 1590_._617_._peg_._1902.
- 1-4-Dihydroxy-2-naphthoate + Farnesylfarnesylgeraniol → CO2 + PPi + 2-Demethylmenaquinol 8 in the cytosol. 1,4-dihydroxy-2-naphthoate octaprenyltransferase (EC 2.5.1.74), no gene assigned.
- S-Adenosyl-L-methionine + 2-Demethylmenaquinol 8 → S-Adenosyl-homocysteine + H+ + Menaquinol 8 in the cytosol. S-adenosylmethione:2-demthylmenaquinole methyltransferase (menaquinone 8) (EC 2.1.1.163), no gene assigned.

Subsystem: superpathway of chorismate metabolism